One subsystem of Sinorhizobium meliloti 1021 (ModelSEED/ProjectNotebooks), a genome-scale metabolic model of Sinorhizobium meliloti 1021: 20 reactions and 32 genes.
The model file names no subsystems; reactions are grouped by the subsystem or pathway that their identifiers have in BiGG, VMH, KEGG or MetaCyc, so a group may be only a fragment of its pathway.

1. ATP:D-ribose 5-phosphotransferase, EC 2.7.1.15
   D-Ribose + ATP <=> ADP + ribose-5-phosphate  (cytosol)
   Genes: peg_1711

2. ATP:D-ribose-5-phosphate pyrophosphotransferase, EC 2.7.6.1
   ATP + ribose-5-phosphate <=> AMP + PRPP  (cytosol)
   Genes: peg_3642

3. D-Ribose-5-phosphate ketol-isomerase, EC 5.3.1.6
   ribose-5-phosphate <=> D-Ribulose5-phosphate  (cytosol)
   Genes: peg_4992 or peg_3150 or peg_3519

4. D-Ribulose-5-phosphate 3-epimerase, EC 5.1.3.1
   D-Ribulose5-phosphate <=> D-Xylulose5-phosphate  (cytosol)
   Genes: peg_3050 or peg_4823

5. Sedoheptulose-7-phosphate:D-glyceraldehyde-3-phosphate, EC 2.2.1.1
   Sedoheptulose7-phosphate + Glyceraldehyde3-phosphate <=> D-Xylulose5-phosphate + ribose-5-phosphate  (cytosol)
   Genes: peg_2991 or peg_3864 or peg_4056 or peg_2992 or peg_4828

6. D-Ribose 1,5-phosphomutase, EC 5.4.2.2, 5.4.2.7
   Ribose 1-phosphate <=> ribose-5-phosphate  (cytosol)
   Genes: peg_1427

7. D-Xylulose 5-phosphate D-glyceraldehyde-3-phosphate-lyase, EC 4.1.2.22, 4.1.2.9
   D-Xylulose5-phosphate + H+ + Phosphate => H2O + Glyceraldehyde3-phosphate + Acetylphosphate  (cytosol)
   Genes: peg_1400 or peg_587

8. Sedoheptulose-7-phosphate:D-glyceraldehyde-3-phosphate, EC 2.2.1.2
   Sedoheptulose7-phosphate + Glyceraldehyde3-phosphate <=> D-fructose-6-phosphate + D-Erythrose4-phosphate  (cytosol)
   Genes: peg_4334

9. 2-Deoxy-D-ribose-5-phosphate acetaldehyde-lyase, EC 4.1.2.4
   deoxyribose-5-phosphate <=> Glyceraldehyde3-phosphate + Acetaldehyde  (cytosol)
   Genes: peg_3854 or peg_5439

10. 2-dehydro-3-deoxy-D-gluconate-6-phosphate, EC 4.1.2.-, 4.1.2.14
   2-Keto-3-deoxy-6-phosphogluconate <=> Pyruvate + Glyceraldehyde3-phosphate  (cytosol)
   Genes: peg_4178 or peg_3849

11. 2-Deoxy-D-ribose 1-phosphate 1,5-phosphomutase, EC 5.4.2.7
   deoxyribose-1-phosphate <=> deoxyribose-5-phosphate  (cytosol)
   Genes: peg_1427

12. Deoxyribokinase, EC 2.7.1.15
   deoxyribose-5-phosphate + ADP <=> Thyminose + ATP  (cytosol)
   Genes: peg_1711

13. beta-D-Glucose-6-phosphate:NADP+ 1-oxoreductase, EC 1.1.1.49
   NADP + beta-D-Glucose 6-phosphate <=> NADPH + 6-phospho-D-glucono-1-5-lactone + H+  (cytosol)
   Genes: peg_1998

14. 6-Phospho-D-glucono-1,5-lactone lactonohydrolase, EC 3.1.1.31
   H2O + 6-phospho-D-glucono-1-5-lactone <=> H+ + 6-Phospho-D-gluconate  (cytosol)
   Genes: peg_1997

15. 6-Phospho-D-gluconate hydro-lyase, EC 4.2.1.12
   6-Phospho-D-gluconate => H2O + 2-Keto-3-deoxy-6-phosphogluconate  (cytosol)
   Genes: peg_1996

16. ATP:2-dehydro-3-deoxy-D-gluconate 6-phosphotransferase, EC 2.7.1.178, 2.7.1.45
   ATP + 2-keto-3-deoxygluconate <=> 2-Keto-3-deoxy-6-phosphogluconate + ADP  (cytosol)
   Genes: peg_3701

17. ATP:D-Gluconate 6-phosphotransferase, EC 2.7.1.12
   GLCN + ATP <=> ADP + 6-Phospho-D-gluconate  (cytosol)
   Genes: peg_271 or peg_5333

18. 6-Phospho-D-gluconate:NADP+ 2-oxidoreductase (decarboxylating), EC 1.1.1.351, 1.1.1.44
   NADP + 6-Phospho-D-gluconate => NADPH + CO2 + D-Ribulose5-phosphate  (cytosol)
   Genes: peg_3226

19. D-Glucono-1,5-lactone lactonohydrolase, EC 3.1.1.17
   H2O + Gluconolactone <=> GLCN + H+  (cytosol)
   Genes: peg_1404 or peg_103 or peg_5070

20. D-gluconate hydro-lyase, EC 4.2.1.140, 4.2.1.39
   GLCN => H2O + 2-keto-3-deoxygluconate  (cytosol)
   Genes: peg_5127 or peg_31

Subsystem: Pentose phosphate pathway